AGORA2 Bacillus cereus Q1: Propanoate metabolism
Organism: Bacillus cereus Q1
15 reactions and 37 genes.

- 2-Hydroxybutyrate + Nicotinamide adenine dinucleotide <-> 2-Oxobutanoate + proton + Nicotinamide adenine dinucleotide - reduced in the cytosol. 2-Hydroxybutyrate:NAD+ Oxidoreductase (EC 1.1.1.27), encoded by BCQ_RS24390 or WP_000715326.1 or BCQ_RS23750 or WP_000715338.1 or WP_000820657.1 or BCQ_RS09685.
- 2-Oxobutanoate + Coenzyme A -> Formate + Propanoyl-CoA in the cytosol. 2-Oxobutanoate formate lyase (EC 2.3.1.54), encoded by BCQ_RS02715.
- Water + Oxaloacetate + Propanoyl-CoA -> 2-methylcitrate(3-) + Coenzyme A + proton in the cytosol. 2-Methylcitrate Synthase (EC 2.3.3.5), encoded by BCQ_RS11465 or BCQ_RS06000.
- 2-methylcitrate(3-) -> (Z)-but-2-ene-1,2,3-tricarboxylate + Water in the cytosol. 2-methylcitrate dehydratase (EC 4.2.1.79), encoded by WP_000598127.1 or BCQ_RS11470.
- (Z)-but-2-ene-1,2,3-tricarboxylate + Water <-> (2S,3R)-3-hydroxybutane-1,2,3-tricarboxylate in the cytosol. 2-Methylisocitrate Dehydratase (EC 4.2.1.99), encoded by BCQ_RS17245.
- (2S,3R)-3-hydroxybutane-1,2,3-tricarboxylate <-> Pyruvate + Succinate in the cytosol. methylisocitrate lyase (EC 4.1.3.30), encoded by BCQ_RS11475 or WP_000312653.1.
- Malonyl-CoA + Pyruvate <-> Acetyl-CoA + Oxaloacetate in the cytosol. Malonyl CoA pyruvate carboxytransferase, encoded by BCQ_RS18600 or WP_000018849.1.
- (S)-methylmalonyl-CoA(5-) + Pyruvate <-> Oxaloacetate + Propanoyl-CoA in the cytosol. S 2 Methyl 3 oxopropanoyl CoA pyruvate carboxyltransferase, encoded by BCQ_RS18600 or WP_000018849.1.
- choloyl-CoA(4-) + Propanoyl-CoA <-> 3alpha,7alpha,12alpha-trihydroxy-24-oxo-5beta-cholestan-26-oyl-CoA(4-) + Coenzyme A in the cytosol. Propanoyl-CoA:acetyl-CoA C-acyltransferase, encoded by WP_001084170.1.
- hydrogenphosphate + Propanoyl-CoA -> Coenzyme A + Propanoyl phosphate in the cytosol. Phosphate acetyltransferase (EC 2.3.1.8), encoded by BCQ_RS26430 or WP_000067214.1.
- ADP + Propanoyl phosphate <-> ATP + Propionate in the cytosol. Propionate kinase (EC 2.7.2.1), encoded by BCQ_RS22535 or WP_000034576.1.
- ATP + Coenzyme A + Propionate -> ADP + hydrogenphosphate + Propanoyl-CoA in the cytosol. Acetate Coenzyme A Ligase (ADP-Forming) (EC 6.2.1.13), encoded by unknown gene and BCQ_RS22660.
- Acetoacetate + ATP + Coenzyme A -> Acetoacetyl-CoA + AMP + Diphosphate in the cytosol. Acetoacetyl Coenzyme A:Acetate Coa-Transferase (EC 6.2.1.16), encoded by (WP_000282006.1 or WP_000414716.1 or BCQ_RS05820 or BCQ_RS04860 or WP_001055183.1 or BCQ_RS21940 or BCQ_RS16305 or WP_000980189.1) and BCQ_RS12250.
- ATP + proton + Isobutyrate, 2-Methylpropanoate <-> 2-Methylpropanoyl phosphate + ADP in the cytosol. ATP:branched-chain-fatty-acid 1-phosphotransferase, encoded by WP_000448044.1 or WP_000692473.1.
- Coenzyme A + 3-oxopropanoate + Nicotinamide adenine dinucleotide phosphate <-> proton + Malonyl-CoA + Nicotinamide adenine dinucleotide phosphate - reduced in the cytosol. 3-Oxopropanoate:NADP+ oxidoreductase (decarboxylating, CoA-acetylating), encoded by BCQ_RS18150 or BCQ_RS11865 or WP_001290627.1 or WP_000414848.1.